filtered-Reactions.tbl (DriesClose/Validation-PaRMMoSaHN): fatty acid biosynthesis initiation (type I)
Organism: an organism or community that the file does not name
35 reactions and 6 genes.

1. Acetyl-CoA:carbon-dioxide ligase (ADP-forming) (rxn00533_c0), EC 6.4.1.2
   ATP + Acetyl-CoA + H2CO3 → H+ + ADP + Phosphate + Malonyl-CoA  (cytosol)
   Genes: OCPOBL_03350 and OCPOBL_06145
   KEGG R00742; MetaNetX MNXR95219

2. Malonyl-CoA:[acyl-carrier-protein] S-malonyltransferase (rxn05465_c0), EC 2.3.1.39
   Malonyl-CoA + ACP → CoA + Malonyl-acyl-carrierprotein-  (cytosol)
   Genes: OCPOBL_03320 or OCPOBL_08960
   KEGG R01626; MetaNetX MNXR101421

3. Octanoyl-[acyl-carrier protein]:malonyl-[acyl-carrier-protein] C-acyltransferase (decarboxylating) (rxn05343_c0), EC 2.3.1.179, 2.3.1.41
   H+ + Octanoyl-ACP + Malonyl-acyl-carrierprotein- → CO2 + 3-oxodecanoyl-acp + ACP  (cytosol)
   Genes: OCPOBL_03320 or OCPOBL_03330 or OCPOBL_08960 or OCPOBL_12785
   KEGG R04960; MetaNetX MNXR109251

4. (3R)-3-Hydroxydecanoyl-[acyl-carrier-protein]:NADP+ oxidoreductase (rxn05338_c0), EC 2.3.1.86
   H+ + NADPH + 3-oxodecanoyl-acp → NADP + (R)-3-Hydroxydecanoyl-[acyl-carrier protein]  (cytosol)
   Genes: OCPOBL_03320 or OCPOBL_08960
   KEGG R04534; MetaNetX MNXR94941

5. (3R)-3-Hydroxybutanoyl-[acyl-carrier-protein] hydro-lyase (rxn05333_c0), EC 2.3.1.86
   (R)-3-Hydroxydecanoyl-[acyl-carrier protein] ⇌ H2O + (2E)-Decenoyl-[acp]  (cytosol)
   Genes: OCPOBL_03320 or OCPOBL_08960
   KEGG R04535; MetaNetX MNXR94876

6. Decanoyl-[acyl-carrier protein]:malonyl-CoA C-acyltransferase(decarboxylating, oxoacyl- and enoyl-reducing) (rxn05327_c0), EC 2.3.1.86
   H+ + NADH + (2E)-Decenoyl-[acp] → NAD + Decanoyl-ACP  (cytosol)
   Genes: OCPOBL_03320 or OCPOBL_08960
   KEGG R04961; MetaNetX MNXR109252

7. Decanoyl-[acyl-carrier protein]:malonyl-[acyl-carrier-protein] C-acyltransferase (decarboxylating) (rxn05348_c0), EC 2.3.1.179, 2.3.1.41
   H+ + Decanoyl-ACP + Malonyl-acyl-carrierprotein- → CO2 + 3-oxododecanoyl-acp + ACP  (cytosol)
   Genes: OCPOBL_03320 or OCPOBL_03330 or OCPOBL_08960 or OCPOBL_12785
   KEGG R04963; MetaNetX MNXR109254

8. (3R)-3-Hydroxydodecanoyl-[acyl-carrier-protein]:NADP+ oxidoreductase (rxn05340_c0), EC 2.3.1.86
   NADP + D-3-Hydroxydodecanoyl-[acp] ⇌ H+ + NADPH + 3-oxododecanoyl-acp  (cytosol)
   Genes: OCPOBL_03320 or OCPOBL_08960
   KEGG R04964; MetaNetX MNXR94942

9. acetyl-CoA:[acyl-carrier-protein] S-acetyltransferase (rxn05349_c0), EC 2.3.1.180
   Acetyl-CoA + ACP ⇌ CoA + Acetyl-ACP  (cytosol)
   Genes: OCPOBL_03320 or OCPOBL_08960 or OCPOBL_12785
   KEGG R01624; MetaNetX MNXR95376

10. Acyl-[acyl-carrier-protein]:malonyl-[acyl-carrier-protein] C-acyltransferase (decarboxylating) (rxn05347_c0), EC 2.3.1.179, 2.3.1.41
   H+ + Malonyl-acyl-carrierprotein- + Acetyl-ACP → CO2 + Acetoacetyl-ACP + ACP  (cytosol)
   Genes: OCPOBL_03320 or OCPOBL_03330 or OCPOBL_08960 or OCPOBL_12785
   KEGG R04355; MetaNetX MNXR100912

11. (3R)-3-Hydroxybutanoyl-[acyl-carrier protein]:NADP+ oxidoreductase (rxn05339_c0), EC 2.3.1.86
   NADP + (R)-3-Hydroxybutanoyl-[acyl-carrier protein] ⇌ H+ + NADPH + Acetoacetyl-ACP  (cytosol)
   Genes: OCPOBL_03320 or OCPOBL_08960
   KEGG R04533; MetaNetX MNXR94951

12. Decanoyl-[acyl-carrier protein]:malonyl-CoA C-acyltransferase(decarboxylating, oxoacyl- and enoyl-reducing and thioester-hydrolysing) (rxn05356_c0), EC 2.3.1.86, 2.3.1.85
   H+ + NADPH + (2E)-Decenoyl-[acp] → NADP + Decanoyl-ACP  (cytosol)
   Genes: OCPOBL_03320 or OCPOBL_08960
   KEGG R04962; MetaNetX MNXR109253

13. Tetradecanoyl-[acyl-carrier protein]:malonyl-[acyl-carrier-protein] C-acyltransferase (decarboxylating) (rxn05344_c0), EC 2.3.1.179, 2.3.1.41
   H+ + Myristoyl-ACP + Malonyl-acyl-carrierprotein- → CO2 + 3-oxohexadecanoyl-acp + ACP  (cytosol)
   Genes: OCPOBL_03320 or OCPOBL_03330 or OCPOBL_08960 or OCPOBL_12785
   KEGG R04968; MetaNetX MNXR109257

14. (3R)-3-Hydroxypalmitoyl-[acyl-carrier-protein]:NADP+ oxidoreductase (rxn05336_c0), EC 2.3.1.86
   NADP + R-3-hydroxypalmitoyl-acyl-carrierprotein- ⇌ H+ + NADPH + 3-oxohexadecanoyl-acp  (cytosol)
   Genes: OCPOBL_03320 or OCPOBL_08960
   KEGG R04543; MetaNetX MNXR94946

15. dodecanoyl-[acyl-carrier-protein]:malonyl-[acyl-carrier-protein] C-acyltransferase (decarboxylating) (rxn05345_c0), EC 2.3.1.179, 2.3.1.41
   H+ + Dodecanoyl-ACP + Malonyl-acyl-carrierprotein- → CO2 + 3-oxotetradecanoyl-acp + ACP  (cytosol)
   Genes: OCPOBL_03320 or OCPOBL_03330 or OCPOBL_08960 or OCPOBL_12785
   KEGG R04726; MetaNetX MNXR109082

16. (3R)-3-Hydroxytetradecanoyl-[acyl-carrier-protein]:NADP+ oxidoreductase (rxn05342_c0), EC 2.3.1.86
   NADP + HMA ⇌ H+ + NADPH + 3-oxotetradecanoyl-acp  (cytosol)
   Genes: OCPOBL_03320 or OCPOBL_08960
   KEGG R04566; MetaNetX MNXR94944

17. butyryl-[acyl-carrier protein]:malonyl-[acyl-carrier-protein] C-acyltransferase (decarboxylating) (rxn05346_c0), EC 2.3.1.179, 2.3.1.41
   H+ + Butyryl-ACP + Malonyl-acyl-carrierprotein- → CO2 + 3-Oxohexanoyl-[acp] + ACP  (cytosol)
   Genes: OCPOBL_03320 or OCPOBL_03330 or OCPOBL_08960 or OCPOBL_12785
   KEGG R04952; MetaNetX MNXR109245

18. (3R)-3-Hydroxyhexanoyl-[acyl-carrier-protein]:NADP+ oxidoreductase (rxn05337_c0), EC 2.3.1.86
   NADP + D-3-Hydroxyhexanoyl-[acp] ⇌ H+ + NADPH + 3-Oxohexanoyl-[acp]  (cytosol)
   Genes: OCPOBL_03320 or OCPOBL_08960
   KEGG R04953; MetaNetX MNXR94952

19. hexanoyl-[acyl-carrier protein]:malonyl-[acyl-carrier-protein] C-acyltransferase (decarboxylating) (rxn05350_c0), EC 2.3.1.179, 2.3.1.41
   H+ + Hexanoyl-ACP + Malonyl-acyl-carrierprotein- → CO2 + 3-oxooctanoyl-acp + ACP  (cytosol)
   Genes: OCPOBL_03320 or OCPOBL_03330 or OCPOBL_08960 or OCPOBL_12785
   KEGG R04957; MetaNetX MNXR109248

20. (3R)-3-Hydroxyoctanoyl-[acyl-carrier-protein]:NADP+ oxidoreductase (rxn05341_c0), EC 2.3.1.86
   NADP + (R)-3-Hydroxyoctanoyl-[acyl-carrier protein] ⇌ H+ + NADPH + 3-oxooctanoyl-acp  (cytosol)
   Genes: OCPOBL_03320 or OCPOBL_08960
   KEGG R04536; MetaNetX MNXR94953

21. Butyryl-[acyl-carrier protein]:malonyl-CoA C-acyltransferase(decarboxylating, oxoacyl- and enoyl-reducing) (rxn05322_c0), EC 2.3.1.86
   H+ + NADH + But-2-enoyl-[acyl-carrier protein] → NAD + Butyryl-ACP  (cytosol)
   Genes: OCPOBL_03320 or OCPOBL_08960
   KEGG R04429; MetaNetX MNXR108883

22. Dodecanoyl-[acyl-carrier protein]:malonyl-CoA C-acyltransferase(decarboxylating, oxoacyl- and enoyl-reducing) (rxn05324_c0), EC 2.3.1.86
   H+ + NADH + (2E)-Dodecenoyl-[acp] → NAD + Dodecanoyl-ACP  (cytosol)
   Genes: OCPOBL_03320 or OCPOBL_08960
   KEGG R04724; MetaNetX MNXR109080

23. (3R)-3-Hydroxybutanoyl-[acyl-carrier-protein] hydro-lyase (rxn05330_c0), EC 2.3.1.86
   D-3-Hydroxyhexanoyl-[acp] ⇌ H2O + (2E)-Hexenoyl-[acp]  (cytosol)
   Genes: OCPOBL_03320 or OCPOBL_08960
   KEGG R04954; MetaNetX MNXR94887

24. Hexanoyl-[acyl-carrier protein]:malonyl-CoA C-acyltransferase(decarboxylating, oxoacyl- and enoyl-reducing) (rxn05326_c0), EC 2.3.1.86
   H+ + NADH + (2E)-Hexenoyl-[acp] → NAD + Hexanoyl-ACP  (cytosol)
   Genes: OCPOBL_03320 or OCPOBL_08960
   KEGG R04955; MetaNetX MNXR109246

25. Hexanoyl-[acyl-carrier protein]:oxoacyl- and enoyl-reducing and thioester-hydrolysing) (rxn05357_c0), EC 2.3.1.86, 2.3.1.85
   H+ + NADPH + (2E)-Hexenoyl-[acp] → NADP + Hexanoyl-ACP  (cytosol)
   Genes: OCPOBL_03320 or OCPOBL_08960
   KEGG R04956; MetaNetX MNXR109247

26. (3R)-3-Hydroxypalmitoyl-[acyl-carrier-protein] hydro-lyase (rxn05332_c0), EC 2.3.1.86
   R-3-hydroxypalmitoyl-acyl-carrierprotein- ⇌ H2O + (2E)-Hexadecenoyl-[acp]  (cytosol)
   Genes: OCPOBL_03320 or OCPOBL_08960
   KEGG R04544; MetaNetX MNXR94881

27. Hexadecanoyl-[acyl-carrier protein]:malonyl-CoA C-acyltransferase(decarboxylating, oxoacyl- and enoyl-reducing) (rxn05328_c0), EC 2.3.1.86
   H+ + NADH + (2E)-Hexadecenoyl-[acp] → NAD + hexadecanoyl-acp  (cytosol)
   Genes: OCPOBL_03320 or OCPOBL_08960
   KEGG R04969; MetaNetX MNXR109258

28. Hexadecanoyl-[acyl-carrier protein:malonyl-CoA C-acyltransferase(decarboxylating, oxoacyl- and enoyl-reducing and thioester-hydrolysing) (rxn05354_c0), EC 2.3.1.86, 2.3.1.85
   H+ + NADPH + (2E)-Hexadecenoyl-[acp] → NADP + hexadecanoyl-acp  (cytosol)
   Genes: OCPOBL_03320 or OCPOBL_08960
   KEGG R04970; MetaNetX MNXR109259

29. (3R)-3-Hydroxybutanoyl-[acyl-carrier-protein] hydro-lyase (rxn05334_c0), EC 2.3.1.86
   (R)-3-Hydroxyoctanoyl-[acyl-carrier protein] → H2O + (2E)-Octenoyl-[acp]  (cytosol)
   Genes: OCPOBL_03320 or OCPOBL_08960
   KEGG R04537; MetaNetX MNXR94888

30. Octanoyl-[acyl-carrier protein]:malonyl-CoA C-acyltransferase(decarboxylating, oxoacyl- and enoyl-reducing) (rxn05325_c0), EC 2.3.1.86
   H+ + NADH + (2E)-Octenoyl-[acp] → NAD + Octanoyl-ACP  (cytosol)
   Genes: OCPOBL_03320 or OCPOBL_08960
   KEGG R04958; MetaNetX MNXR109249

31. Octanoyl-[acyl-carrier protein]:malonyl-CoA C-acyltransferase(decarboxylating, oxoacyl- and enoyl-reducing and thioester-hydrolysing) (rxn05352_c0), EC 2.3.1.86, 2.3.1.85
   H+ + NADPH + (2E)-Octenoyl-[acp] → NADP + Octanoyl-ACP  (cytosol)
   Genes: OCPOBL_03320 or OCPOBL_08960
   KEGG R04959; MetaNetX MNXR109250

32. (3R)-3-Hydroxypalmitoyl-[acyl-carrier-protein] hydro-lyase (rxn05335_c0), EC 2.3.1.86
   HMA ⇌ H2O + (2E)-Tetradecenoyl-[acp]  (cytosol)
   Genes: OCPOBL_03320 or OCPOBL_08960
   KEGG R04568; MetaNetX MNXR94879

33. Tetradecanoyl-[acyl-carrier protein]:malonyl-CoA C-acyltransferase(decarboxylating, oxoacyl- and enoyl-reducing) (rxn05323_c0), EC 2.3.1.86
   H+ + NADH + (2E)-Tetradecenoyl-[acp] → NAD + Myristoyl-ACP  (cytosol)
   Genes: OCPOBL_03320 or OCPOBL_08960
   KEGG R04966; MetaNetX MNXR109255

34. Tetradecanoyl-[acyl-carrier protein]:malonyl-CoA C-acyltransferase(decarboxylating, oxoacyl- and enoyl-reducing and thioester-hydrolysing) (rxn05351_c0), EC 2.3.1.86, 2.3.1.85
   H+ + NADPH + (2E)-Tetradecenoyl-[acp] → NADP + Myristoyl-ACP  (cytosol)
   Genes: OCPOBL_03320 or OCPOBL_08960
   KEGG R04967; MetaNetX MNXR109256

35. Dodecanoyl-[acyl-carrier protein]: malonyl-CoA C-acyltransferase(decarboxylating, oxoacyl- and enoyl-reducing and thioester-hydrolysing) (rxn05355_c0), EC 2.3.1.86, 2.3.1.85
   H+ + NADPH + (2E)-Dodecenoyl-[acp] → NADP + Dodecanoyl-ACP  (cytosol)
   Genes: OCPOBL_03320 or OCPOBL_08960
   KEGG R04725; MetaNetX MNXR109081

Genes: OCPOBL_03350, OCPOBL_06145, OCPOBL_03320, OCPOBL_08960, OCPOBL_03330, OCPOBL_12785